output_orthofinder_from_CFT073 (PaulineGHG/aucomana): glycolysis II (from fructose 6-phosphate)
Organism: an organism or community that the file does not name
11 reactions and 16 genes.

reaction | equation | compartment | EC | gene rule | PMID
Enolase | 2-phospho-D-glycerate <=> H2O + phosphoenolpyruvate | cytosol | - | UTI89_C3148 | -
Pyruvate kinase I | H+ + phosphoenolpyruvate + ADP => pyruvate + ATP | cytosol | - | (UTI89_C1868) or (UTI89_C2058) | -
Phosphoenolpyruvate synthase | H2O + ATP + pyruvate <=> 2 H+ + phosphate + phosphoenolpyruvate + AMP | cytosol | - | UTI89_C1895 | -
Probable phosphoglycerate mutase 2 | 2-phospho-D-glycerate <=> 3-phospho-D-glycerate | cytosol | - | (UTI89_C4157) or (UTI89_C5168) or (UTI89_C0752) | -
Phosphoglycerate kinase | 3-phospho-D-glycerate + ATP <=> 3-phospho-D-glyceroyl phosphate + ADP | cytosol | - | UTI89_C3309 | -
Glyceraldehyde 3-phosphate dehydrogenase A | D-glyceraldehyde 3-phosphate + phosphate + NAD+ <=> H+ + 3-phospho-D-glyceroyl phosphate + NADH | cytosol | - | (UTI89_C1638) or (UTI89_C1975) | -
Probable phosphoglycerate mutase 2 | 2-phospho-D-glycerate <=> 3-phospho-D-glycerate | cytosol | - | (UTI89_C4157) or (UTI89_C5168) or (UTI89_C0752) | -
6-phosphofructokinase isozyme 2 | ATP + β-D-fructofuranose 6-phosphate => H+ + ADP + β-D-fructose 1,6-bisphosphate | cytosol | - | (UTI89_C1916) or (UTI89_C4499) | -
Fructose-bisphosphate aldolase class II | β-D-fructose 1,6-bisphosphate <=> glycerone phosphate + D-glyceraldehyde 3-phosphate | cytosol | - | (UTI89_C3308) or (UTI89_C2371) | -
Triosephosphate isomerase | D-glyceraldehyde 3-phosphate <=> glycerone phosphate | cytosol | - | UTI89_C4503 | -
Fructose-1,6-bisphosphatase | β-D-fructose 1,6-bisphosphate + H2O => phosphate + β-D-fructofuranose 6-phosphate | cytosol | - | UTI89_C4836 | -